glycogendegradationI, trehalosedegradationII(trehalase), glycolysisIII, GDP-glucosebiosynthesis, trehalosedegradationV, glucoseandglucose-1-phosphatedegradation in an organism or community that the file does not name
Subsystem of PlantCoreMetabolism v1.3.0 (NAMlab/PlantEd), a genome-scale metabolic model of an organism or community that the file does not name. It holds 6 reactions.

reaction | equation | compartment | EC | gene rule | PMID
GLUCOKIN_RXN_c_root: GLUCOKIN-RXN:Glucokinase | GLC + ATP → 0.85 H+ + GLC-6-P + ADP | cytoplasm | 2.7.1.2 | - | -
GLUCOKIN_RXN_p_root: GLUCOKIN-RXN:Glucokinase | GLC + ATP → 0.9 H+ + GLC-6-P + ADP | plastid | 2.7.1.2 | - | -
GLUCOKIN_RXN_c_stem: GLUCOKIN-RXN:Glucokinase | GLC + ATP → 0.85 H+ + GLC-6-P + ADP | cytoplasm | 2.7.1.2 | - | -
GLUCOKIN_RXN_p_stem: GLUCOKIN-RXN:Glucokinase | GLC + ATP → 0.9 H+ + GLC-6-P + ADP | plastid | 2.7.1.2 | - | -
GLUCOKIN_RXN_c_leaf: GLUCOKIN-RXN:Glucokinase | GLC + ATP → 0.85 H+ + GLC-6-P + ADP | cytoplasm | 2.7.1.2 | - | -
GLUCOKIN_RXN_p_leaf: GLUCOKIN-RXN:Glucokinase | GLC + ATP → 0.9 H+ + GLC-6-P + ADP | plastid | 2.7.1.2 | - | -